Biosynthesis of amino acids - Caloranaerobacter azorensis
KEGG pathway cazo01230
Organism: Caloranaerobacter azorensis (Prokaryotes > Bacteria > other Bacillota > Caloranaerobacter)
Projected from a reference pathway through KEGG orthologs, so not all of it need apply to this organism.
Class: Pathway map

This map presents a modular architecture of the biosynthesis pathways of twenty amino acids, which may be viewed as consisting of the core part and its extensions. The core part is the KEGG module for conversion of three-carbon compounds from glyceraldehyde-3P to pyruvate, together with the pathways around serine and glycine. This KEGG module is the most conserved one in the KEGG MODULE database and is found in almost all the completely sequenced genomes. The extensions are the pathways containing the reaction modules RM001, RM033, RM032, and RM002 for biosynthesis of branched-chain amino acids (left) and basic amino acids (bottom), and the pathways for biosynthesis of histidine and aromatic amino acids (top right). It is interesting to note that the so-called essential amino acids that cannot be synthesized in human and other organisms generally appear in these extensions. Furthermore, the bottom extension of basic amino acids appears to be most divergent containing multiple pathways for lysine biosynthesis and multiple gene sets for arginine biosynthesis.

[Glycolysis, core module involving three-carbon compounds (module M00002, complete in this genome)]
Step 1: Glycerone phosphate <=> D-Glyceraldehyde 3-phosphate. D-Glyceraldehyde 3-phosphate <=> Glycerone phosphate (R01015, EC 5.3.1.1). Catalysed by triosephosphate isomerase (TIM): G3A45_03245.
Step 2: D-Glyceraldehyde 3-phosphate <=> 3-Phospho-D-glyceroyl phosphate. D-Glyceraldehyde 3-phosphate + Orthophosphate + NAD+ <=> 3-Phospho-D-glyceroyl phosphate + NADH + H+ (R01061, EC 1.2.1.12). Catalysed by glyceraldehyde 3-phosphate dehydrogenase (phosphorylating): gap (G3A45_03255).
Step 3: 3-Phospho-D-glyceroyl phosphate <=> 3-Phospho-D-glycerate. ATP + 3-Phospho-D-glycerate <=> ADP + 3-Phospho-D-glyceroyl phosphate (R01512, EC 2.7.2.3). Catalysed by phosphoglycerate kinase: G3A45_03250.
Step 4: 3-Phospho-D-glycerate <=> 2-Phospho-D-glycerate. 2-Phospho-D-glycerate <=> 3-Phospho-D-glycerate (R01518, EC 5.4.2.12). Catalysed by 2,3-bisphosphoglycerate-independent phosphoglycerate mutase: G3A45_03240.
Step 5: 2-Phospho-D-glycerate <=> Phosphoenolpyruvate. 2-Phospho-D-glycerate <=> Phosphoenolpyruvate + H2O (R00658, EC 4.2.1.11). Catalysed by enolase 1/2/3: eno (G3A45_03235).
Step 6: Phosphoenolpyruvate => Pyruvate. ATP + Pyruvate <=> ADP + Phosphoenolpyruvate (R00200, EC 2.7.1.40). Catalysed by pyruvate kinase: pyk (G3A45_05955).

[Pentose phosphate pathway, non-oxidative phase, fructose-6P => ribose-5P (module M00007, complete in this genome)]
Step 1: D-Fructose 6-phosphate + D-Glyceraldehyde 3-phosphate <=> D-Erythrose 4-phosphate + D-Xylulose 5-phosphate (R01067, EC 2.2.1.1). Catalysed by transketolase: G3A45_06295, G3A45_06300, G3A45_10150, G3A45_10155.
Step 2: D-Erythrose 4-phosphate + D-Fructose 6-phosphate <=> Sedoheptulose 7-phosphate + D-Glyceraldehyde 3-phosphate. Sedoheptulose 7-phosphate + D-Glyceraldehyde 3-phosphate <=> D-Erythrose 4-phosphate + D-Fructose 6-phosphate (R08575, EC 2.2.1.2). Catalysed by transaldolase: fsa (G3A45_10590).
Step 3: Sedoheptulose 7-phosphate + D-Glyceraldehyde 3-phosphate <=> D-Ribose 5-phosphate + D-Xylulose 5-phosphate (R01641, EC 2.2.1.1). Catalysed by transketolase: G3A45_06295, G3A45_06300, G3A45_10150, G3A45_10155.
Step 4: D-Xylulose 5-phosphate <=> D-Ribulose 5-phosphate. D-Ribulose 5-phosphate <=> D-Xylulose 5-phosphate (R01529, EC 5.1.3.1). Catalysed by ribulose-phosphate 3-epimerase: G3A45_02345.
Step 5: D-Ribulose 5-phosphate <=> D-Ribose 5-phosphate. D-Ribose 5-phosphate <=> D-Ribulose 5-phosphate (R01056, EC 5.3.1.6). Catalysed by ribose 5-phosphate isomerase B: rpiB (G3A45_10490).

[Cysteine biosynthesis, serine => cysteine (module M00021, complete in this genome)]
Step 1: L-Serine => O-Acetyl-L-serine. L-Serine + Acetyl-CoA <=> O-Acetyl-L-serine + CoA (R00586, EC 2.3.1.30). Catalysed by serine O-acetyltransferase: cysE (G3A45_07610).
Step 2: O-Acetyl-L-serine + Hydrogen sulfide => L-Cysteine. O-Acetyl-L-serine + Hydrogen sulfide <=> L-Cysteine + Acetate (R00897, EC 2.5.1.47). Catalysed by cysteine synthase: cysK (G3A45_04105), G3A45_11485.

[Lysine biosynthesis, succinyl-DAP pathway, aspartate => lysine (module M00016, partly present)]
Step 1: L-Aspartate => 4-Phospho-L-aspartate. ATP + L-Aspartate <=> ADP + 4-Phospho-L-aspartate (R00480, EC 2.7.2.4). Catalysed by aspartate kinase: dapG (G3A45_01735).
Step 2: 4-Phospho-L-aspartate => L-Aspartate 4-semialdehyde. L-Aspartate 4-semialdehyde + Orthophosphate + NADP+ <=> 4-Phospho-L-aspartate + NADPH + H+ (R02291, EC 1.2.1.11). Catalysed by aspartate-semialdehyde dehydrogenase: G3A45_05300.
Step 3: L-Aspartate 4-semialdehyde => (2S,4S)-4-Hydroxy-2,3,4,5-tetrahydrodipicolinate. L-Aspartate 4-semialdehyde + Pyruvate <=> (2S,4S)-4-Hydroxy-2,3,4,5-tetrahydrodipicolinate + H2O (R10147, EC 4.3.3.7). Catalysed by 4-hydroxy-tetrahydrodipicolinate synthase: G3A45_05310.
Step 4: (2S,4S)-4-Hydroxy-2,3,4,5-tetrahydrodipicolinate => 2,3,4,5-Tetrahydrodipicolinate. 2,3,4,5-Tetrahydrodipicolinate + NAD+ + H2O <=> (2S,4S)-4-Hydroxy-2,3,4,5-tetrahydrodipicolinate + NADH + H+ (R04198, EC 1.17.1.8). Catalysed by 4-hydroxy-tetrahydrodipicolinate reductase: G3A45_05315. Alternatively: 2,3,4,5-Tetrahydrodipicolinate + NADP+ + H2O <=> (2S,4S)-4-Hydroxy-2,3,4,5-tetrahydrodipicolinate + NADPH + H+ (R04199, EC 1.17.1.8). Catalysed by 4-hydroxy-tetrahydrodipicolinate reductase: G3A45_05315.
Step 5: 2,3,4,5-Tetrahydrodipicolinate => N-Succinyl-2-L-amino-6-oxoheptanedioate. Succinyl-CoA + 2,3,4,5-Tetrahydrodipicolinate + H2O <=> CoA + N-Succinyl-2-L-amino-6-oxoheptanedioate (R04365, EC 2.3.1.117). Catalysed by 2,3,4,5-tetrahydropyridine-2,6-dicarboxylate N-succinyltransferase: dapD (G3A45_05320).
Step 6: N-Succinyl-2-L-amino-6-oxoheptanedioate => N-Succinyl-LL-2,6-diaminoheptanedioate. Reaction R04475. No gene is listed for this step.
Step 7: N-Succinyl-LL-2,6-diaminoheptanedioate => LL-2,6-Diaminoheptanedioate. N-Succinyl-LL-2,6-diaminoheptanedioate + H2O <=> Succinate + LL-2,6-Diaminoheptanedioate (R02734, EC 3.5.1.18). Catalysed by succinyl-diaminopimelate desuccinylase: pepV (G3A45_07970).
Step 8: LL-2,6-Diaminoheptanedioate <=> meso-2,6-Diaminoheptanedioate (R02735, EC 5.1.1.7). Catalysed by diaminopimelate epimerase: G3A45_02425.
Step 9: meso-2,6-Diaminoheptanedioate => L-Lysine. Reaction R00451. No gene is listed for this step.

[Shikimate pathway, phosphoenolpyruvate + erythrose-4P => chorismate (module M00022, partly present)]
Step 1: Phosphoenolpyruvate + D-Erythrose 4-phosphate => 2-Dehydro-3-deoxy-D-arabino-heptonate 7-phosphate. Phosphoenolpyruvate + D-Erythrose 4-phosphate + H2O <=> 2-Dehydro-3-deoxy-D-arabino-heptonate 7-phosphate + Orthophosphate (R01826, EC 2.5.1.54). Catalysed by 3-deoxy-7-phosphoheptulonate synthase / chorismate mutase: aroF (G3A45_04710).
Step 2: 2-Dehydro-3-deoxy-D-arabino-heptonate 7-phosphate => 3-Dehydroquinate. 2-Dehydro-3-deoxy-D-arabino-heptonate 7-phosphate <=> 3-Dehydroquinate + Orthophosphate (R03083, EC 4.2.3.4). Catalysed by 3-dehydroquinate synthase: aroB (G3A45_05065), G3A45_05070.
Step 3: 3-Dehydroquinate => 3-Dehydroshikimate. Reaction R03084. No gene is listed for this step.
Step 4: 3-Dehydroshikimate => Shikimate. Shikimate + NADP+ <=> 3-Dehydroshikimate + NADPH + H+ (R02413, EC 1.1.1.25). Catalysed by shikimate dehydrogenase: aroE (G3A45_03620).
Step 5: Shikimate => Shikimate 3-phosphate. ATP + Shikimate <=> ADP + Shikimate 3-phosphate (R02412, EC 2.7.1.71). Catalysed by shikimate kinase: G3A45_00910.
Step 6: Shikimate 3-phosphate => 5-O-(1-Carboxyvinyl)-3-phosphoshikimate. Phosphoenolpyruvate + Shikimate 3-phosphate <=> Orthophosphate + 5-O-(1-Carboxyvinyl)-3-phosphoshikimate (R03460, EC 2.5.1.19). Catalysed by 3-phosphoshikimate 1-carboxyvinyltransferase: aroA (G3A45_05060).
Step 7: 5-O-(1-Carboxyvinyl)-3-phosphoshikimate => Chorismate. Reaction R01714. No gene is listed for this step.

[Cysteine biosynthesis, methionine => cysteine (module M00609, partly present)]
Step 1: L-Methionine => S-Adenosyl-L-methionine. Orthophosphate + Diphosphate + S-Adenosyl-L-methionine <=> ATP + L-Methionine + H2O (R00177, EC 2.5.1.6). Catalysed by S-adenosylmethionine synthetase: G3A45_09675.
Step 2: S-Adenosyl-L-methionine <=> S-Adenosyl-L-homocysteine (R10404, EC 2.1.1.-). Catalysed by putative AdoMet-dependent methyltransferase: G3A45_06735.
Step 3: S-Adenosyl-L-homocysteine => S-Ribosyl-L-homocysteine. S-Adenosyl-L-homocysteine + H2O <=> S-Ribosyl-L-homocysteine + Adenine (R00194, EC 3.2.2.9). Catalysed by adenosylhomocysteine nucleosidase: G3A45_04715.
Step 4: S-Ribosyl-L-homocysteine => L-Homocysteine. S-Ribosyl-L-homocysteine <=> (S)-4,5-Dihydroxypentane-2,3-dione + L-Homocysteine (R01291, EC 4.4.1.21). Catalysed by S-ribosylhomocysteine lyase: G3A45_06740, G3A45_11490.
Step 5: L-Homocysteine => L-Cystathionine. Reaction R10305. No gene is listed for this step.
Step 6: L-Cystathionine => L-Cysteine. Reaction R01001. No gene is listed for this step.

[Formaldehyde assimilation, ribulose monophosphate pathway (module M00345, partly present)]
Step 1: D-Ribulose 5-phosphate + Formaldehyde <=> D-arabino-Hex-3-ulose 6-phosphate. Reaction R05338. No gene is listed for this step.
Step 2: D-arabino-Hex-3-ulose 6-phosphate <=> D-Fructose 6-phosphate. Reaction R05339. No gene is listed for this step.
Step 3: D-Fructose 6-phosphate <=> D-Fructose 1,6-bisphosphate. ATP + D-Fructose 6-phosphate <=> ADP + D-Fructose 1,6-bisphosphate (R00756, EC 2.7.1.11). Catalysed by 6-phosphofructokinase 1: pfkA (G3A45_05960).
Step 4: D-Fructose 1,6-bisphosphate <=> D-Glyceraldehyde 3-phosphate. D-Fructose 1,6-bisphosphate <=> Glycerone phosphate + D-Glyceraldehyde 3-phosphate (R01068, EC 4.1.2.13). Catalysed by fructose-bisphosphate aldolase, class II: G3A45_10595.

[Further reactions]
3-Methyl-2-oxobutanoic acid <=> L-Valine. L-Valine + 2-Oxoglutarate <=> 3-Methyl-2-oxobutanoic acid + L-Glutamate (R01214, EC 2.6.1.42). Catalysed by branched-chain amino acid aminotransferase: G3A45_08595.
(S)-3-Methyl-2-oxopentanoic acid <=> L-Isoleucine. L-Isoleucine + 2-Oxoglutarate <=> (S)-3-Methyl-2-oxopentanoic acid + L-Glutamate (R02199, EC 2.6.1.42). Catalysed by branched-chain amino acid aminotransferase: G3A45_08595.
L-Cystathionine => L-Homocysteine. L-Cystathionine + H2O <=> L-Homocysteine + Ammonia + Pyruvate (R01286, EC 4.4.1.13). Catalysed by cysteine-S-conjugate beta-lyase: G3A45_06745.
Carbamoyl phosphate + L-Ornithine => L-Citrulline. Carbamoyl phosphate + L-Ornithine <=> Orthophosphate + L-Citrulline (R01398, EC 2.1.3.3). Catalysed by ornithine carbamoyltransferase: argF (G3A45_12230).
O-Phospho-L-serine => L-Serine. O-Phospho-L-serine + H2O <=> L-Serine + Orthophosphate (R00582, EC 3.1.3.3). Catalysed by phosphoserine phosphatase: G3A45_01230.
Chorismate <=> Prephenate (R01715, EC 5.4.99.5). Catalysed by chorismate mutase: aroH (G3A45_01240); 3-deoxy-7-phosphoheptulonate synthase / chorismate mutase: aroF.
Phenylpyruvate => L-Phenylalanine. L-Phenylalanine + 2-Oxoglutarate <=> Phenylpyruvate + L-Glutamate (R00694, EC 2.6.1.1, 2.6.1.9). Catalysed by aspartate aminotransferase: G3A45_01290, G3A45_01675, G3A45_09330; histidinol-phosphate aminotransferase: G3A45_07710.
3-(4-Hydroxyphenyl)pyruvate => L-Tyrosine. L-Tyrosine + 2-Oxoglutarate <=> 3-(4-Hydroxyphenyl)pyruvate + L-Glutamate (R00734, EC 2.6.1.1, 2.6.1.9). Catalysed by aspartate aminotransferase: G3A45_01290, G3A45_01675, G3A45_09330; histidinol-phosphate aminotransferase: G3A45_07710.
D-Ribose 5-phosphate => 5-Phospho-alpha-D-ribose 1-diphosphate. ATP + D-Ribose 5-phosphate <=> AMP + 5-Phospho-alpha-D-ribose 1-diphosphate (R01049, EC 2.7.6.1). Catalysed by ribose-phosphate pyrophosphokinase: G3A45_12635.
3-(Imidazol-4-yl)-2-oxopropyl phosphate => L-Histidinol phosphate. L-Histidinol phosphate + 2-Oxoglutarate <=> 3-(Imidazol-4-yl)-2-oxopropyl phosphate + L-Glutamate (R03243, EC 2.6.1.9). Catalysed by histidinol-phosphate aminotransferase: G3A45_07710.
L-Histidinol phosphate => L-Histidinol. L-Histidinol phosphate + H2O <=> L-Histidinol + Orthophosphate (R03013, EC 3.1.3.15). Catalysed by histidinol-phosphatase (PHP family): G3A45_03100, G3A45_06925.
L-Aspartate <=> Oxaloacetate. L-Aspartate + 2-Oxoglutarate <=> Oxaloacetate + L-Glutamate (R00355, EC 2.6.1.1). Catalysed by aspartate aminotransferase: G3A45_01290, G3A45_01675, G3A45_09330.
L-Glutamate => L-Glutamine. ATP + L-Glutamate + Ammonia <=> ADP + Orthophosphate + L-Glutamine (R00253, EC 6.3.1.2). Catalysed by glutamine synthetase: glnA (G3A45_00190), glnA (G3A45_06390).
L-Glutamine => L-Glutamate. 2 L-Glutamate + NADP+ <=> L-Glutamine + 2-Oxoglutarate + NADPH + H+ (R00114, EC 1.4.1.13). Catalysed by glutamate synthase (NADPH) small chain: G3A45_06885.
L-Threonine <=> Glycine. L-Threonine <=> Glycine + Acetaldehyde (R00751, EC 4.1.2.48). Catalysed by threonine aldolase: ltaE (G3A45_03790).
Glycine <=> L-Serine. 5,10-Methylenetetrahydrofolate + Glycine + H2O <=> Tetrahydrofolate + L-Serine (R00945, EC 2.1.2.1). Catalysed by glycine hydroxymethyltransferase: G3A45_03855.
L-Serine => Pyruvate. L-Serine <=> Pyruvate + Ammonia (R00220, EC 4.3.1.17). Catalysed by L-serine dehydratase: sdaAB (G3A45_03175), sdaAA (G3A45_03180).
O-Phospho-L-serine => L-Cysteine. O-Phospho-L-serine + Hydrogen sulfide <=> L-Cysteine + Orthophosphate (R07274, EC 2.5.1.47). Catalysed by cysteine synthase: cysK, G3A45_11485.
L-Leucine <=> 4-Methyl-2-oxopentanoate. L-Leucine + 2-Oxoglutarate <=> 4-Methyl-2-oxopentanoate + L-Glutamate (R01090, EC 2.6.1.42). Catalysed by branched-chain amino acid aminotransferase: G3A45_08595.

[Modules complete in this genome]
Cysteine biosynthesis, serine => cysteine (M00021)
Glycolysis, core module involving three-carbon compounds (M00002)
PRPP biosynthesis, ribose-5P => PRPP (M00005)
Pentose phosphate pathway, non-oxidative phase, fructose-6P => ribose-5P (M00007)
